Cardiolipin Biosynthesis CL(16:0/22:0/22:0/22:0) (SMP0282131)

Organism: Mus musculus
Category: Metabolite Pathway / Metabolic

Description
Cardiolipin (CL) is an important component of the inner mitochondrial membrane where it constitutes about 20% of the total lipid composition. It is essential for the optimal function of numerous enzymes that are involved in mitochondrial energy metabolism (Wikipedia). Cardiolipin biosynthesis occurs mainly in the mitochondria, but there also exists an alternative synthesis route for CDP-diacylglycerol that takes place in the endoplasmic reticulum. This second route may supplement this pathway. All membrane-localized enzymes are coloured dark green in the image. First, dihydroxyacetone phosphate (or glycerone phosphate) from glycolysis is used by the cytosolic enzyme glycerol-3-phosphate dehydrogenase [NAD(+)] to synthesize sn-glycerol 3-phosphate. Second, the mitochondrial outer membrane enzyme glycerol-3-phosphate acyltransferase esterifies an acyl-group to the sn-1 position of sn-glycerol 3-phosphate to form 1-acyl-sn-glycerol 3-phosphate (lysophosphatidic acid or LPA). Third, the enzyme 1-acyl-sn-glycerol-3-phosphate acyltransferase converts LPA into phosphatidic acid (PA or 1,2-diacyl-sn-glycerol 3-phosphate) by esterifying an acyl-group to the sn-2 position of the glycerol backbone. PA is then transferred to the inner mitochondrial membrane to continue cardiolipin synthesis. Fourth, magnesium-dependent phosphatidate cytidylyltransferase catalyzes the conversion of PA into CDP-diacylglycerol. Fifth, CDP-diacylglycerol--glycerol-3-phosphate 3-phosphatidyltransferase synthesizes phosphatidylglycerophosphate (PGP). Sixth, phosphatidylglycerophosphatase and protein-tyrosine phosphatase dephosphorylates PGP to form phosphatidylglycerol (PG). Last, cardiolipin synthase catalyzes the synthesis of cardiolipin by transferring a phosphatidyl group from a second CDP-diacylglycerol to PG. It requires a divalent metal cation cofactor.

Reactions among these elements
1. Dihydroxyacetone phosphate + NADH => Glycerol 3-phosphate + NAD; enzyme: Glycerol-3-phosphate dehydrogenase [NAD(+)], cytoplasmic (Gpd1)
2. CDP-DG(16:0/22:0) + Glycerol 3-phosphate => PGP(16:0/22:0) + Cytidine monophosphate; enzyme: CDP-diacylglycerol--glycerol-3-phosphate 3-phosphatidyltransferase, mitochondrial
3. LysoPA(16:0/0:0) + Docosanoyl-CoA => Coenzyme A + PA(16:0/22:0); enzyme: 1-Acyl-sn-glycerol-3-phosphate acyltransferase epsilon

Proteins
Glycerol-3-phosphate dehydrogenase [NAD(+)], cytoplasmic (Gpd1, P13707); Glycerol-3-phosphate dehydrogenase [NAD(+)], cytoplasmic (Gpd1, Q5DTS5); 1-Acyl-sn-glycerol-3-phosphate acyltransferase epsilon (Agpat5, Q9D1E8); 1-acyl-sn-glycerol-3-phosphate acyltransferase epsilon (Agpat5, Q8CGN6); Phosphatidate cytidylyltransferase 2 (Cds2, Q99L43); Phosphatidate cytidylyltransferase 2 (Cds2, Q6NSU1); CDP-diacylglycerol--glycerol-3-phosphate 3-phosphatidyltransferase, mitochondrial (Pgs1, Q8BHF7); CDP-diacylglycerol--glycerol-3-phosphate 3-phosphatidyltransferase, mitochondrial (Pgs1, Q8R4R7); Phosphatidylglycerophosphatase and protein-tyrosine phosphatase 1 (Ptpmt1, Q66GT5); Phosphatidylglycerophosphatase and protein-tyrosine phosphatase 1 (Ptpmt1, Q9D622); Glycerol-3-phosphate acyltransferase; Cardiolipin synthase

Genes in the diagram
Gpam, Crls1

Metabolites
CDP-DG(16:0/22:0); CDP-DG(22:0/22:0); CL(16:0/22:0/22:0/22:0); Coenzyme A; Cytidine monophosphate; Cytidine triphosphate; Dihydroxyacetone phosphate; Docosanoyl-CoA; Glycerol 3-phosphate; Hydrogen Ion; LysoPA(16:0/0:0); NAD; NADH; PA(16:0/22:0); PG(16:0/16:0); PGP(16:0/22:0); Phosphate; Pyrophosphate; Water

References
PMID 3027100, PMID 3755721, PMID 3015943, PMID 1721057, PMID 16682971, PMID 16141072